Metabolic pathways - Methanobacterium sp. MB1 (part 2 of 4)
KEGG pathway meth01100
Organism: Methanobacterium sp. MB1 (Prokaryotes > Archaea > Methanobacteriota > Methanobacterium)
Genes are placed on KEGG's reference pathway by orthology. The organism may not use every step.

Pyrimidine ribonucleotide biosynthesis, UMP => UDP/UTP,CDP/CTP (module M00052, complete in this genome):
(4) CTP <=> CDP. ATP + CDP <=> ADP + CTP (R00570, EC 2.7.4.6). Catalysed by nucleoside-diphosphate kinase: ndk.

Molybdenum cofactor biosynthesis, GTP => molybdenum cofactor (module M00880, complete in this genome):
(1) GTP <=> (8S)-3',8-Cyclo-7,8-dihydroguanosine 5'-triphosphate. GTP + S-Adenosyl-L-methionine + Reduced acceptor <=> (8S)-3',8-Cyclo-7,8-dihydroguanosine 5'-triphosphate + 5'-Deoxyadenosine + L-Methionine + Acceptor (R09394, EC 4.1.99.22). Catalysed by GTP 3',8-cyclase: moaA (MBMB1_0107).
(2) (8S)-3',8-Cyclo-7,8-dihydroguanosine 5'-triphosphate <=> Precursor Z. (8S)-3',8-Cyclo-7,8-dihydroguanosine 5'-triphosphate + H2O <=> Precursor Z + Diphosphate (R11372, EC 4.6.1.17). Catalysed by cyclic pyranopterin monophosphate synthase: moaC (MBMB1_0725).
(3) Precursor Z <=> Molybdopterin. Precursor Z + 2 Thiocarboxy-[sulfur-carrier protein] <=> Molybdopterin + 2 Sulfur-carrier protein (R09395, EC 2.8.1.12). Catalysed by molybdopterin synthase catalytic subunit: MBMB1_0917.
(4) Molybdopterin <=> Adenylated molybdopterin. ATP + Molybdopterin <=> Diphosphate + Adenylated molybdopterin (R09726, EC 2.7.7.75). Catalysed by molybdopterin adenylyltransferase: MBMB1_1294.
(5) Adenylated molybdopterin <=> Molybdoenzyme molybdenum cofactor. Adenylated molybdopterin + Molybdate <=> Molybdoenzyme molybdenum cofactor + AMP + H2O (R09735, EC 2.10.1.1). Catalysed by molybdopterin molybdotransferase: MBMB1_0332, MBMB1_1974.

Thiamine biosynthesis, archaea, AIR (+ NAD+) => TMP/TPP (module M00896, complete in this genome):
(1) Glycine + NAD+ <=> ADP-5-ethyl-4-methylthiazole-2-carboxylate. NAD+ + Glycine + Hydrogen sulfide <=> Nicotinamide + ADP-5-ethyl-4-methylthiazole-2-carboxylate + 3 H2O (R12026, EC 2.4.2.59). Catalysed by sulfide-dependent adenosine diphosphate thiazole synthase: MBMB1_1137, MBMB1_1486.
(2) ADP-5-ethyl-4-methylthiazole-2-carboxylate <=> 2-(2-Carboxy-4-methylthiazol-5-yl)ethyl phosphate. Reaction R10711. No gene is listed for this step.
(3) New starting compound: Aminoimidazole ribotide <=> 4-Amino-2-methyl-5-(phosphooxymethyl)pyrimidine. Aminoimidazole ribotide + S-Adenosyl-L-methionine <=> 4-Amino-2-methyl-5-(phosphooxymethyl)pyrimidine + 5'-Deoxyadenosine + L-Methionine + Formate + CO (R03472, EC 4.1.99.17). Catalysed by phosphomethylpyrimidine synthase: thiC1 (MBMB1_0092), thiC2 (MBMB1_0153).
(4) 4-Amino-2-methyl-5-(phosphooxymethyl)pyrimidine <=> 4-Amino-5-hydroxymethyl-2-methylpyrimidine diphosphate. ATP + 4-Amino-2-methyl-5-(phosphooxymethyl)pyrimidine <=> ADP + 4-Amino-5-hydroxymethyl-2-methylpyrimidine diphosphate (R04509, EC 2.7.4.7). Catalysed by hydroxymethylpyrimidine/phosphomethylpyrimidine kinase: MBMB1_0900.
(5) 4-Amino-5-hydroxymethyl-2-methylpyrimidine diphosphate + 2-(2-Carboxy-4-methylthiazol-5-yl)ethyl phosphate <=> Thiamin monophosphate. 4-Amino-5-hydroxymethyl-2-methylpyrimidine diphosphate + 2-(2-Carboxy-4-methylthiazol-5-yl)ethyl phosphate <=> Thiamin monophosphate + Diphosphate + CO2 (R10712, EC 2.5.1.3). Catalysed by thiamine-phosphate diphosphorylase: MBMB1_0679.
(6) Thiamin monophosphate <=> Thiamin diphosphate. ATP + Thiamin monophosphate <=> ADP + Thiamin diphosphate (R00617, EC 2.7.4.16). Catalysed by thiamine-monophosphate kinase: thiL (MBMB1_1944).

Adenine ribonucleotide biosynthesis, IMP => ADP,ATP (module M00049, complete in this genome):
(1) IMP <=> N6-(1,2-Dicarboxyethyl)-AMP. GTP + IMP + L-Aspartate <=> GDP + Orthophosphate + N6-(1,2-Dicarboxyethyl)-AMP (R01135, EC 6.3.4.4). Catalysed by adenylosuccinate synthase: purA (MBMB1_0820).
(2) N6-(1,2-Dicarboxyethyl)-AMP <=> AMP. N6-(1,2-Dicarboxyethyl)-AMP <=> Fumarate + AMP (R01083, EC 4.3.2.2). Catalysed by adenylosuccinate lyase: purB (MBMB1_0078).
(3) AMP <=> ADP. ATP + AMP <=> 2 ADP (R00127, EC 2.7.4.3). Catalysed by adenylate kinase: adkA (MBMB1_0791); adenylate kinase: MBMB1_1485.
(4) ADP <=> ATP. ATP + NDP <=> ADP + Nucleoside triphosphate (R00331, EC 2.7.4.6). Catalysed by nucleoside-diphosphate kinase: ndk.

Isoleucine biosynthesis, pyruvate => 2-oxobutanoate (module M00535, complete in this genome):
(1) Pyruvate <=> (R)-2-Methylmalate. Acetyl-CoA + Pyruvate + H2O <=> (R)-2-Methylmalate + CoA (R07399, EC 2.3.3.21). Catalysed by (R)-citramalate synthase: cimA (MBMB1_0337).
(2) (R)-2-Methylmalate <=> 2-Methylmaleate. (R)-2-Methylmalate <=> 2-Methylmaleate + H2O (R03896, EC 4.2.1.35). Catalysed by 3-isopropylmalate/(R)-2-methylmalate dehydratase large subunit: leuC1 (MBMB1_1954); 3-isopropylmalate/(R)-2-methylmalate dehydratase small subunit: leuD2 (MBMB1_1953).
(3) 2-Methylmaleate <=> D-erythro-3-Methylmalate. 2-Methylmaleate + H2O <=> D-erythro-3-Methylmalate (R03898, EC 4.2.1.35). Catalysed by 3-isopropylmalate/(R)-2-methylmalate dehydratase large subunit: leuC1; 3-isopropylmalate/(R)-2-methylmalate dehydratase small subunit: leuD2.
(4) D-erythro-3-Methylmalate <=> 2-Oxobutanoate. 2-Oxobutanoate + CO2 + NADH + H+ <=> D-erythro-3-Methylmalate + NAD+ (R00994, EC 1.1.1.85). Catalysed by 3-isopropylmalate dehydrogenase: leuB3 (MBMB1_1952).

Leucine biosynthesis, 2-oxoisovalerate => 2-oxoisocaproate (module M00432, complete in this genome):
(1) 3-Methyl-2-oxobutanoic acid + Acetyl-CoA <=> alpha-Isopropylmalate. alpha-Isopropylmalate + CoA <=> Acetyl-CoA + 3-Methyl-2-oxobutanoic acid + H2O (R01213, EC 2.3.3.13). Catalysed by 2-isopropylmalate synthase: leuA (MBMB1_0015).
(2) alpha-Isopropylmalate => (2R,3S)-3-Isopropylmalate. alpha-Isopropylmalate <=> 2-Isopropylmaleate + H2O (R03968, EC 4.2.1.33). Catalysed by 3-isopropylmalate/(R)-2-methylmalate dehydratase large subunit: leuC1; 3-isopropylmalate/(R)-2-methylmalate dehydratase small subunit: leuD2. Then: (2R,3S)-3-Isopropylmalate <=> 2-Isopropylmaleate + H2O (R04001, EC 4.2.1.33). Catalysed by 3-isopropylmalate/(R)-2-methylmalate dehydratase large subunit: leuC1; 3-isopropylmalate/(R)-2-methylmalate dehydratase small subunit: leuD2.
(3) (2R,3S)-3-Isopropylmalate <=> 4-Methyl-2-oxopentanoate. (2R,3S)-3-Isopropylmalate + NAD+ <=> (2S)-2-Isopropyl-3-oxosuccinate + NADH + H+ (R04426, EC 1.1.1.85). Catalysed by 3-isopropylmalate dehydrogenase: leuB3. Then: 4-Methyl-2-oxopentanoate + CO2 <=> (2S)-2-Isopropyl-3-oxosuccinate (R01652). Non-enzymatic.

dTDP-L-Rha biosynthesis, Glc-1P => dTDP-L-Rha (module M00793, complete in this genome):
(1) D-Glucose 1-phosphate <=> dTDP-glucose. dTTP + D-Glucose 1-phosphate <=> Diphosphate + dTDP-glucose (R02328, EC 2.7.7.24). Catalysed by glucose-1-phosphate thymidylyltransferase: rmlA (MBMB1_0840); UDP-N-acetylglucosamine diphosphorylase / glucose-1-phosphate thymidylyltransferase / UDP-N-acetylgalactosamine diphosphorylase / glucosamine-1-phosphate N-acetyltransferase / galactosamine-1-phosphate N-acetyltransferase: glmU (MBMB1_0406).
(2) dTDP-glucose <=> dTDP-4-oxo-6-deoxy-D-glucose. dTDP-glucose <=> dTDP-4-oxo-6-deoxy-D-glucose + H2O (R06513, EC 4.2.1.46). Catalysed by dTDP-glucose 4,6-dehydratase: acbB (MBMB1_0305).
(3) dTDP-4-oxo-6-deoxy-D-glucose <=> dTDP-4-dehydro-beta-L-rhamnose (R06514, EC 5.1.3.13). Catalysed by dTDP-4-dehydrorhamnose 3,5-epimerase: MBMB1_0304.
(4) dTDP-4-dehydro-beta-L-rhamnose <=> dTDP-L-rhamnose. dTDP-L-rhamnose + NADP+ <=> dTDP-4-dehydro-beta-L-rhamnose + NADPH + H+ (R02777, EC 1.1.1.133). Catalysed by dTDP-4-dehydrorhamnose reductase: spsK (MBMB1_0945).

UDP-GlcNAc biosynthesis, prokaryotes, Fru-6P => UDP-GlcNAc (module M00909, complete in this genome):
(1) D-Fructose 6-phosphate <=> D-Glucosamine 6-phosphate. L-Glutamine + D-Fructose 6-phosphate <=> L-Glutamate + D-Glucosamine 6-phosphate (R00768, EC 2.6.1.16). Catalysed by glutamine---fructose-6-phosphate transaminase (isomerizing): glmS (MBMB1_0623), MBMB1_0678.
(2) D-Glucosamine 6-phosphate <=> alpha-D-Glucosamine 1-phosphate. alpha-D-Glucosamine 1-phosphate <=> D-Glucosamine 6-phosphate (R02060, EC 5.4.2.10). Catalysed by phosphoglucosamine mutase: glmM3 (MBMB1_0407).
(3) alpha-D-Glucosamine 1-phosphate <=> N-Acetyl-alpha-D-glucosamine 1-phosphate. Acetyl-CoA + alpha-D-Glucosamine 1-phosphate <=> CoA + N-Acetyl-alpha-D-glucosamine 1-phosphate (R05332, EC 2.3.1.157). Catalysed by UDP-N-acetylglucosamine diphosphorylase / glucose-1-phosphate thymidylyltransferase / UDP-N-acetylgalactosamine diphosphorylase / glucosamine-1-phosphate N-acetyltransferase / galactosamine-1-phosphate N-acetyltransferase: glmU.
(4) N-Acetyl-alpha-D-glucosamine 1-phosphate <=> UDP-N-acetyl-alpha-D-glucosamine. UTP + N-Acetyl-alpha-D-glucosamine 1-phosphate <=> Diphosphate + UDP-N-acetyl-alpha-D-glucosamine (R00416, EC 2.7.7.23). Catalysed by UDP-N-acetylglucosamine diphosphorylase / glucose-1-phosphate thymidylyltransferase / UDP-N-acetylgalactosamine diphosphorylase / glucosamine-1-phosphate N-acetyltransferase / galactosamine-1-phosphate N-acetyltransferase: glmU.

C10-C20 isoprenoid biosynthesis, bacteria (module M00364, complete in this genome):
(1) Dimethylallyl diphosphate + Isopentenyl diphosphate <=> Geranyl diphosphate. Dimethylallyl diphosphate + Isopentenyl diphosphate <=> Diphosphate + Geranyl diphosphate (R01658, EC 2.5.1.1). Catalysed by geranylgeranyl diphosphate synthase, type I: idsA (MBMB1_0815).
(2) Geranyl diphosphate + Isopentenyl diphosphate <=> trans,trans-Farnesyl diphosphate. Geranyl diphosphate + Isopentenyl diphosphate <=> Diphosphate + trans,trans-Farnesyl diphosphate (R02003, EC 2.5.1.10). Catalysed by geranylgeranyl diphosphate synthase, type I: idsA.
(3) trans,trans-Farnesyl diphosphate + Isopentenyl diphosphate <=> Geranylgeranyl diphosphate. trans,trans-Farnesyl diphosphate + Isopentenyl diphosphate <=> Diphosphate + Geranylgeranyl diphosphate (R02061, EC 2.5.1.29). Catalysed by geranylgeranyl diphosphate synthase, type I: idsA.

Acetyl-CoA pathway, CO2 => acetyl-CoA (module M00422, complete in this genome):
(1) CO2 <=> CO. CO + H2O + 2 Oxidized ferredoxin <=> CO2 + 2 Reduced ferredoxin + 2 H+ (R07157, EC 1.2.7.4). Catalysed by anaerobic carbon-monoxide dehydrogenase, CODH/ACS complex subunit alpha: cdhA (MBMB1_1565); anaerobic carbon-monoxide dehydrogenase, CODH/ACS complex subunit epsilon: cdhB (MBMB1_1564); anaerobic carbon-monoxide dehydrogenase iron sulfur subunit: MBMB1_1542, MBMB1_1543.
(2) CO <=> Acetyl-CoA. Reaction R09096 (cdhC, cdhD, cdhE), as in step 3 of module M00357. Alternatively: Acetyl-CoA + Tetrahydrosarcinapterin <=> CoA + 5-Methyl-H4SPT + CO (R10219). Catalysed by acetyl-CoA decarbonylase/synthase, CODH/ACS complex subunit beta: cdhC; acetyl-CoA decarbonylase/synthase, CODH/ACS complex subunit delta: cdhD; acetyl-CoA decarbonylase/synthase, CODH/ACS complex subunit gamma: cdhE.

Pentose phosphate pathway, archaea, fructose-6P => ribose-5P (module M00580, complete in this genome):
(1) D-Fructose 6-phosphate <=> D-arabino-Hex-3-ulose 6-phosphate. D-arabino-Hex-3-ulose 6-phosphate <=> D-Fructose 6-phosphate (R05339, EC 5.3.1.27). Catalysed by 6-phospho-3-hexuloisomerase: MBMB1_0100, MBMB1_1368.
(2) D-arabino-Hex-3-ulose 6-phosphate <=> D-Ribulose 5-phosphate. D-Ribulose 5-phosphate + Formaldehyde <=> D-arabino-Hex-3-ulose 6-phosphate (R05338, EC 4.1.2.43). Catalysed by 3-hexulose-6-phosphate synthase: MBMB1_0388; bifunctional enzyme Fae/Hps: fae-hps (MBMB1_0009).
(3) D-Ribulose 5-phosphate <=> D-Ribose 5-phosphate. D-Ribose 5-phosphate <=> D-Ribulose 5-phosphate (R01056, EC 5.3.1.6). Catalysed by ribose 5-phosphate isomerase A: rpiA (MBMB1_0894).

Pyruvate oxidation, pyruvate => acetyl-CoA (module M00307, complete in this genome):
(1) Pyruvate + Thiamin diphosphate => 2-(alpha-Hydroxyethyl)thiamine diphosphate. Pyruvate + Thiamin diphosphate <=> 2-(alpha-Hydroxyethyl)thiamine diphosphate + CO2 (R00014, EC 2.2.1.6). Catalysed by acetolactate synthase I/II/III large subunit: MBMB1_1471, ilvB; acetolactate synthase I/III small subunit: ilvH.
(2) 2-(alpha-Hydroxyethyl)thiamine diphosphate + Enzyme N6-(lipoyl)lysine => [Dihydrolipoyllysine-residue acetyltransferase] S-acetyldihydrolipoyllysine + Thiamin diphosphate. Reaction R03270. No gene is listed for this step.
(3) [Dihydrolipoyllysine-residue acetyltransferase] S-acetyldihydrolipoyllysine => Acetyl-CoA + Enzyme N6-(dihydrolipoyl)lysine. Reaction R02569. No gene is listed for this step.
Alternative to steps 1-3: Pyruvate <=> Acetyl-CoA. Pyruvate + CoA + NAD+ <=> Acetyl-CoA + CO2 + NADH + H+ (R00209, EC 1.2.1.104). Catalysed by dihydrolipoyl dehydrogenase: MBMB1_0277. Alternatively: Reaction R01196 (porA, porB, MBMB1_1539, porC, MBMB1_0181, korA, MBMB1_0182, korB), as in step 1 of module M00620.
(4) Enzyme N6-(dihydrolipoyl)lysine <=> Enzyme N6-(lipoyl)lysine. Enzyme N6-(dihydrolipoyl)lysine + NAD+ <=> Enzyme N6-(lipoyl)lysine + NADH + H+ (R07618, EC 1.8.1.4). Catalysed by dihydrolipoyl dehydrogenase: MBMB1_0277.

Arginine biosynthesis, ornithine => arginine (module M00844, complete in this genome):
(1) Carbamoyl phosphate + L-Ornithine <=> L-Citrulline. Carbamoyl phosphate + L-Ornithine <=> Orthophosphate + L-Citrulline (R01398, EC 2.1.3.3). Catalysed by ornithine carbamoyltransferase: argF (MBMB1_2060).
(2) L-Citrulline + L-Aspartate <=> N-(L-Arginino)succinate. ATP + L-Citrulline + L-Aspartate <=> AMP + Diphosphate + N-(L-Arginino)succinate (R01954, EC 6.3.4.5). Catalysed by argininosuccinate synthase: argG (MBMB1_1819).
(3) N-(L-Arginino)succinate <=> L-Arginine + Fumarate. N-(L-Arginino)succinate <=> Fumarate + L-Arginine (R01086, EC 4.3.2.1). Catalysed by argininosuccinate lyase: argH (MBMB1_1387).

Cysteine biosynthesis, serine => cysteine (module M00021, complete in this genome):
(1) L-Serine <=> O-Acetyl-L-serine. L-Serine + Acetyl-CoA <=> O-Acetyl-L-serine + CoA (R00586, EC 2.3.1.30). Catalysed by serine O-acetyltransferase: cysE (MBMB1_1165).
(2) O-Acetyl-L-serine + Hydrogen sulfide <=> L-Cysteine. O-Acetyl-L-serine + Hydrogen sulfide <=> L-Cysteine + Acetate (R00897, EC 2.5.1.47). Catalysed by cysteine synthase: cysK1 (MBMB1_1164).

UDP-ManNAcA biosynthesis, UDP-GlcNAc => UDP-ManNAcA (module M01014, complete in this genome):
(1) UDP-N-acetyl-alpha-D-glucosamine <=> UDP-N-acetyl-D-mannosamine (R00420, EC 5.1.3.14). Catalysed by UDP-N-acetylglucosamine 2-epimerase (non-hydrolysing): wecB (MBMB1_0688).
(2) UDP-N-acetyl-D-mannosamine <=> UDP-N-acetyl-D-mannosaminouronate. UDP-N-acetyl-D-mannosamine + 2 NAD+ + H2O <=> UDP-N-acetyl-D-mannosaminouronate + 2 NADH + 2 H+ (R03317, EC 1.1.1.336). Catalysed by UDP-N-acetyl-D-mannosaminuronic acid dehydrogenase: wecC (MBMB1_0689).

UDP-Galf biosynthesis, UDP-Glc => UDP-Galf (module M01004, complete in this genome):
(1) UDP-glucose <=> UDP-alpha-D-galactose (R00291, EC 5.1.3.2). Catalysed by UDP-glucose 4-epimerase: galE (MBMB1_0302).
(2) UDP-alpha-D-galactose <=> UDP-alpha-D-galactofuranose (R00505, EC 5.4.99.9). Catalysed by UDP-galactopyranose mutase: glf (MBMB1_1460).

Histidine biosynthesis, PRPP => histidine (module M00026, partly present):
(1) 5-Phospho-alpha-D-ribose 1-diphosphate <=> 1-(5-Phospho-D-ribosyl)-ATP. 1-(5-Phospho-D-ribosyl)-ATP + Diphosphate <=> ATP + 5-Phospho-alpha-D-ribose 1-diphosphate (R01071, EC 2.4.2.17). Catalysed by ATP phosphoribosyltransferase: hisG (MBMB1_0062).
(2) 1-(5-Phospho-D-ribosyl)-ATP <=> Phosphoribosyl-AMP. 1-(5-Phospho-D-ribosyl)-ATP + H2O <=> Phosphoribosyl-AMP + Diphosphate (R04035, EC 3.6.1.31). Catalysed by phosphoribosyl-ATP pyrophosphohydrolase: MBMB1_1733.
(3) Phosphoribosyl-AMP <=> 5-(5-Phospho-D-ribosylaminoformimino)-1-(5-phosphoribosyl)-imidazole-4-carboxamide. Phosphoribosyl-AMP + H2O <=> 5-(5-Phospho-D-ribosylaminoformimino)-1-(5-phosphoribosyl)-imidazole-4-carboxamide (R04037, EC 3.5.4.19). Catalysed by phosphoribosyl-AMP cyclohydrolase: MBMB1_1363.
(4) 5-(5-Phospho-D-ribosylaminoformimino)-1-(5-phosphoribosyl)-imidazole-4-carboxamide <=> N-(5'-Phospho-D-1'-ribulosylformimino)-5-amino-1-(5''-phospho-D-ribosyl)-4-imidazolecarboxamide (R04640, EC 5.3.1.16). Catalysed by phosphoribosylformimino-5-aminoimidazole carboxamide ribotide isomerase: MBMB1_0587, hisA (MBMB1_0685).
(5) N-(5'-Phospho-D-1'-ribulosylformimino)-5-amino-1-(5''-phospho-D-ribosyl)-4-imidazolecarboxamide <=> D-erythro-1-(Imidazol-4-yl)glycerol 3-phosphate. N-(5'-Phospho-D-1'-ribulosylformimino)-5-amino-1-(5''-phospho-D-ribosyl)-4-imidazolecarboxamide + L-Glutamine <=> D-erythro-1-(Imidazol-4-yl)glycerol 3-phosphate + 1-(5'-Phosphoribosyl)-5-amino-4-imidazolecarboxamide + L-Glutamate (R04558, EC 4.3.2.10). Catalysed by imidazole glycerol-phosphate synthase subunit HisF: hisF1 (MBMB1_0066), hisF3 (MBMB1_2002); imidazole glycerol-phosphate synthase subunit HisH: hisH (MBMB1_0043).
(6) D-erythro-1-(Imidazol-4-yl)glycerol 3-phosphate <=> 3-(Imidazol-4-yl)-2-oxopropyl phosphate. D-erythro-1-(Imidazol-4-yl)glycerol 3-phosphate <=> 3-(Imidazol-4-yl)-2-oxopropyl phosphate + H2O (R03457, EC 4.2.1.19). Catalysed by imidazoleglycerol-phosphate dehydratase: hisB (MBMB1_0006).
(7) 3-(Imidazol-4-yl)-2-oxopropyl phosphate <=> L-Histidinol phosphate. L-Histidinol phosphate + 2-Oxoglutarate <=> 3-(Imidazol-4-yl)-2-oxopropyl phosphate + L-Glutamate (R03243, EC 2.6.1.9). Catalysed by histidinol-phosphate aminotransferase: hisC (MBMB1_0404).
(8) L-Histidinol phosphate <=> L-Histidinol. Reaction R03013. No gene is listed for this step.
(9) L-Histidinol <=> L-Histidinal. L-Histidinol + NAD+ <=> L-Histidinal + NADH + H+ (R03012, EC 1.1.1.23). Catalysed by histidinol dehydrogenase: hisD (MBMB1_1064).
(10) L-Histidinal <=> L-Histidine. L-Histidinal + H2O + NAD+ <=> L-Histidine + NADH + H+ (R01163, EC 1.1.1.23). Catalysed by histidinol dehydrogenase: hisD.

De novo purine biosynthesis, PRPP + glutamine => IMP (module M00048, partly present):
(1) 5-Phospho-alpha-D-ribose 1-diphosphate + L-Glutamine <=> 5-Phosphoribosylamine. 5-Phosphoribosylamine + Diphosphate + L-Glutamate <=> L-Glutamine + 5-Phospho-alpha-D-ribose 1-diphosphate + H2O (R01072, EC 2.4.2.14). Catalysed by amidophosphoribosyltransferase: purF (MBMB1_0314).
(2) 5-Phosphoribosylamine <=> 5'-Phosphoribosylglycinamide. ATP + 5-Phosphoribosylamine + Glycine <=> ADP + Orthophosphate + 5'-Phosphoribosylglycinamide (R04144, EC 6.3.4.13). Catalysed by phosphoribosylamine---glycine ligase: purD (MBMB1_2059).
(3) 5'-Phosphoribosylglycinamide <=> 5'-Phosphoribosyl-N-formylglycinamide. Reaction R04325 or R06974. No gene is listed for this step.
(4) 5'-Phosphoribosyl-N-formylglycinamide <=> 2-(Formamido)-N1-(5'-phosphoribosyl)acetamidine. ATP + 5'-Phosphoribosyl-N-formylglycinamide + L-Glutamine + H2O <=> ADP + Orthophosphate + 2-(Formamido)-N1-(5'-phosphoribosyl)acetamidine + L-Glutamate (R04463, EC 6.3.5.3). Catalysed by phosphoribosylformylglycinamidine synthase subunit PurS: MBMB1_0621; phosphoribosylformylglycinamidine synthase subunit PurQ / glutaminase: purQ (MBMB1_0620); phosphoribosylformylglycinamidine synthase subunit PurL: purL (MBMB1_1966).
(5) 2-(Formamido)-N1-(5'-phosphoribosyl)acetamidine <=> Aminoimidazole ribotide. ATP + 2-(Formamido)-N1-(5'-phosphoribosyl)acetamidine <=> ADP + Orthophosphate + Aminoimidazole ribotide (R04208, EC 6.3.3.1). Catalysed by phosphoribosylformylglycinamidine cyclo-ligase: purM (MBMB1_1725).
(6) Aminoimidazole ribotide <=> 5-Carboxyamino-1-(5-phospho-D-ribosyl)imidazole. Reaction R07404. No gene is listed for this step.
(7) 5-Carboxyamino-1-(5-phospho-D-ribosyl)imidazole <=> 1-(5-Phospho-D-ribosyl)-5-amino-4-imidazolecarboxylate (R07405, EC 5.4.99.18). Catalysed by 5-(carboxyamino)imidazole ribonucleotide mutase: purE (MBMB1_1947).
(8) 1-(5-Phospho-D-ribosyl)-5-amino-4-imidazolecarboxylate <=> 1-(5'-Phosphoribosyl)-5-amino-4-(N-succinocarboxamide)-imidazole. ATP + 1-(5-Phospho-D-ribosyl)-5-amino-4-imidazolecarboxylate + L-Aspartate <=> ADP + Orthophosphate + 1-(5'-Phosphoribosyl)-5-amino-4-(N-succinocarboxamide)-imidazole (R04591, EC 6.3.2.6). Catalysed by phosphoribosylaminoimidazole-succinocarboxamide synthase: purC (MBMB1_0622).
(9) 1-(5'-Phosphoribosyl)-5-amino-4-(N-succinocarboxamide)-imidazole <=> 1-(5'-Phosphoribosyl)-5-amino-4-imidazolecarboxamide. 1-(5'-Phosphoribosyl)-5-amino-4-(N-succinocarboxamide)-imidazole <=> Fumarate + 1-(5'-Phosphoribosyl)-5-amino-4-imidazolecarboxamide (R04559, EC 4.3.2.2). Catalysed by adenylosuccinate lyase: purB.
(10) 1-(5'-Phosphoribosyl)-5-amino-4-imidazolecarboxamide <=> 1-(5'-Phosphoribosyl)-5-formamido-4-imidazolecarboxamide. Formate + ATP + 1-(5'-Phosphoribosyl)-5-amino-4-imidazolecarboxamide <=> ADP + Orthophosphate + 1-(5'-Phosphoribosyl)-5-formamido-4-imidazolecarboxamide (R06975, EC 6.3.4.23). Catalysed by 5-formaminoimidazole-4-carboxamide-1-(beta)-D-ribofuranosyl 5'-monophosphate synthetase: purP (MBMB1_0083).
(11) 1-(5'-Phosphoribosyl)-5-formamido-4-imidazolecarboxamide <=> IMP. IMP + H2O <=> 1-(5'-Phosphoribosyl)-5-formamido-4-imidazolecarboxamide (R01127, EC 3.5.4.10). Catalysed by IMP cyclohydrolase: purO (MBMB1_0203).

Gluconeogenesis, oxaloacetate => fructose-6P (module M00003, partly present):
(1) Oxaloacetate <=> Phosphoenolpyruvate. Reaction R00431 or R00726 or R00341. No gene is listed for this step.
(2) Phosphoenolpyruvate <=> 2-Phospho-D-glycerate. 2-Phospho-D-glycerate <=> Phosphoenolpyruvate + H2O (R00658, EC 4.2.1.11). Catalysed by enolase 1/2/3: eno (MBMB1_0807).
(3) 2-Phospho-D-glycerate <=> 3-Phospho-D-glycerate (R01518, EC 5.4.2.12). Catalysed by 2,3-bisphosphoglycerate-independent phosphoglycerate mutase: apgM1 (MBMB1_0408), apgM2 (MBMB1_1171).
(4) 3-Phospho-D-glycerate <=> 3-Phospho-D-glyceroyl phosphate. ATP + 3-Phospho-D-glycerate <=> ADP + 3-Phospho-D-glyceroyl phosphate (R01512, EC 2.7.2.3). Catalysed by phosphoglycerate kinase: pgk (MBMB1_0224).
(5) 3-Phospho-D-glyceroyl phosphate <=> D-Glyceraldehyde 3-phosphate. D-Glyceraldehyde 3-phosphate + Orthophosphate + NAD+ <=> 3-Phospho-D-glyceroyl phosphate + NADH + H+ (R01061, EC 1.2.1.59). Catalysed by glyceraldehyde-3-phosphate dehydrogenase (NAD(P)+) (phosphorylating): gap (MBMB1_0326). Alternatively: D-Glyceraldehyde 3-phosphate + Orthophosphate + NADP+ <=> 3-Phospho-D-glyceroyl phosphate + NADPH + H+ (R01063, EC 1.2.1.59). Catalysed by glyceraldehyde-3-phosphate dehydrogenase (NAD(P)+) (phosphorylating): gap.
(6) D-Glyceraldehyde 3-phosphate <=> Glycerone phosphate (R01015, EC 5.3.1.1). Catalysed by triosephosphate isomerase (TIM): tpiA (MBMB1_0223).
(7) Glycerone phosphate + D-Glyceraldehyde 3-phosphate <=> D-Fructose 1,6-bisphosphate. D-Fructose 1,6-bisphosphate <=> Glycerone phosphate + D-Glyceraldehyde 3-phosphate (R01068, EC 4.1.2.13). Catalysed by fructose 1,6-bisphosphate aldolase/phosphatase: MBMB1_1403; fructose-bisphosphate aldolase / 2-amino-3,7-dideoxy-D-threo-hept-6-ulosonate synthase: MBMB1_1070.
(8) D-Fructose 1,6-bisphosphate <=> D-Fructose 6-phosphate. D-Fructose 1,6-bisphosphate + H2O <=> D-Fructose 6-phosphate + Orthophosphate (R00762, EC 3.1.3.11). Catalysed by fructose 1,6-bisphosphate aldolase/phosphatase: MBMB1_1403.

Reductive citrate cycle (Arnon-Buchanan cycle) (module M00173, partly present):
(1) Acetyl-CoA <=> Pyruvate. Reaction R01196 (porA, porB, MBMB1_1539, porC, MBMB1_0181, korA, MBMB1_0182, korB), as in step 1 of module M00620.
(2) Pyruvate <=> Phosphoenolpyruvate. ATP + Pyruvate + H2O <=> AMP + Phosphoenolpyruvate + Orthophosphate (R00199, EC 2.7.9.2). Catalysed by pyruvate, water dikinase: ppsA (MBMB1_1648).
(3) Phosphoenolpyruvate <=> Oxaloacetate. Reaction R00345. No gene is listed for this step.
Alternative to steps 2-3: Pyruvate <=> Oxaloacetate. Reaction R00344 (pycA, pycB), as in step 2 of module M00620.
(4) Oxaloacetate <=> (S)-Malate. Reaction R00342 (mdh), as in step 3 of module M00620.
(5) (S)-Malate <=> Fumarate. Reaction R01082 (MBMB1_1544, MBMB1_1594, MBMB1_1231, MBMB1_1646, fumC2), as in step 4 of module M00620.
(6) Fumarate <=> Succinate. Quinone + Succinate <=> Hydroquinone + Fumarate (R02164, EC 1.3.5.1). Catalysed by succinate dehydrogenase flavoprotein subunit: sdhA (MBMB1_1306); succinate dehydrogenase iron-sulfur subunit: MBMB1_1307.
(7) Succinate <=> Succinyl-CoA. Reaction R00405 (sucD, sucC), as in step 6 of module M00620.
(8) Succinyl-CoA <=> 2-Oxoglutarate. Reaction R01197 (MBMB1_0181, korA, MBMB1_0182, korB, MBMB1_0214, korC), as in step 7 of module M00620.
(9) 2-Oxoglutarate <=> Isocitrate. Reaction R00267. No gene is listed for this step.
(10) Isocitrate <=> cis-Aconitate. Reaction R01900. No gene is listed for this step.
(11) cis-Aconitate <=> Citrate. Reaction R01325. No gene is listed for this step.
(12) Citrate <=> (3S)-Citryl-CoA. Reaction R01322. No gene is listed for this step.
(13) (3S)-Citryl-CoA <=> Oxaloacetate + Acetyl-CoA. Reaction R00354. No gene is listed for this step.

Cobalamin biosynthesis, aerobic, uroporphyrinogen III => precorrin 2 => cobyrinate a,c-diamide (module M00925, partly present):
(1) Uroporphyrinogen III <=> Precorrin 2. Reaction R03194 (cobA), as in step 1 of module M00924.
(2) Precorrin 2 <=> Precorrin 3A. S-Adenosyl-L-methionine + Precorrin 2 <=> S-Adenosyl-L-homocysteine + Precorrin 3A + H+ (R03948, EC 2.1.1.130). Catalysed by precorrin-2/cobalt-factor-2 C20-methyltransferase: MBMB1_1982.
(3) Precorrin 3A <=> Precorrin 3B. Reaction R05217. No gene is listed for this step.
(4) Precorrin 3B <=> Precorrin 4. S-Adenosyl-L-methionine + Precorrin 3B <=> S-Adenosyl-L-homocysteine + Precorrin 4 (R05180, EC 2.1.1.131). Catalysed by precorrin-3B C17-methyltransferase / cobalt-factor III methyltransferase: cbiH.
(5) Precorrin 4 <=> Precorrin 5. S-Adenosyl-L-methionine + Precorrin 4 <=> S-Adenosyl-L-homocysteine + Precorrin 5 (R05181, EC 2.1.1.133). Catalysed by precorrin-4/cobalt-precorrin-4 C11-methyltransferase: cbiF.
(6) Precorrin 5 <=> Precorrin 6X. Reaction R05219. No gene is listed for this step.
(7) Precorrin 6X <=> Precorrin 6Y. Precorrin 6Y + NADP+ <=> Precorrin 6X + NADPH + H+ (R05150, EC 1.3.1.54). Catalysed by precorrin-6A/cobalt-precorrin-6A reductase: cbiJ.
(8) Precorrin 6Y <=> Precorrin 8X. Reaction R05149. No gene is listed for this step.
(9) Precorrin 8X <=> Hydrogenobyrinate (R05177, EC 5.4.99.61). Catalysed by precorrin-8X/cobalt-precorrin-8 methylmutase: cbiC.
(10) Hydrogenobyrinate <=> Hydrogenobyrinate a,c diamide. Hydrogenobyrinate + 2 L-Glutamine + 2 ATP + 2 H2O <=> Hydrogenobyrinate a,c diamide + 2 Orthophosphate + 2 L-Glutamate + 2 ADP (R05224, EC 6.3.5.9). Catalysed by cobyrinic acid a,c-diamide synthase: cobB.
(11) Hydrogenobyrinate a,c diamide <=> Cob(II)yrinate a,c diamide. Hydrogenobyrinate a,c diamide + Cobalt ion + ATP + H2O <=> Cob(II)yrinate a,c diamide + Orthophosphate + ADP + H+ (R05227, EC 6.6.1.2). Catalysed by cobaltochelatase CobN: MBMB1_0574, MBMB1_0582.

Methionine biosynthesis, aspartate => homoserine => methionine (module M00017, partly present):
(1) L-Aspartate <=> 4-Phospho-L-aspartate. Reaction R00480 (MBMB1_0736), as in step 1 of module M00527.
(2) 4-Phospho-L-aspartate <=> L-Aspartate 4-semialdehyde. Reaction R02291 (asd), as in step 2 of module M00527.
(3) L-Aspartate 4-semialdehyde <=> L-Homoserine. L-Homoserine + NAD+ <=> L-Aspartate 4-semialdehyde + NADH + H+ (R01773, EC 1.1.1.3). Catalysed by homoserine dehydrogenase: hom1 (MBMB1_1170), hom3 (MBMB1_1787). Alternatively: L-Homoserine + NADP+ <=> L-Aspartate 4-semialdehyde + NADPH + H+ (R01775, EC 1.1.1.3). Catalysed by homoserine dehydrogenase: hom1, hom3.
(4) L-Homoserine <=> O-Succinyl-L-homoserine. Succinyl-CoA + L-Homoserine <=> CoA + O-Succinyl-L-homoserine (R01777, EC 2.3.1.46). Catalysed by homoserine O-acetyltransferase/O-succinyltransferase: metX (MBMB1_1145), MBMB1_1980.
(5) O-Succinyl-L-homoserine <=> L-Cystathionine. Reaction R03260. No gene is listed for this step.
(6) From the product of step 3: L-Homoserine <=> O-Phospho-L-homoserine. Reaction R01771. No gene is listed for this step.
(7) O-Phospho-L-homoserine <=> L-Cystathionine. Reaction R13363. No gene is listed for this step.
(8) L-Cystathionine <=> L-Homocysteine. L-Cystathionine + H2O <=> L-Homocysteine + Ammonia + Pyruvate (R01286, EC 4.4.1.13). Catalysed by cysteine-S-conjugate beta-lyase: MBMB1_1156.
(9) L-Homocysteine <=> L-Methionine. 5-Methyltetrahydropteroyltri-L-glutamate + L-Homocysteine <=> Tetrahydropteroyltri-L-glutamate + L-Methionine (R04405, EC 2.1.1.14). Catalysed by 5-methyltetrahydropteroyltriglutamate--homocysteine methyltransferase: metE (MBMB1_0535).

Heme biosynthesis, plants and bacteria, glutamate => heme (module M00121, partly present):
(1) L-Glutamate <=> L-Glutamyl-tRNA(Glu). tRNA(Glu) + L-Glutamate + ATP <=> L-Glutamyl-tRNA(Glu) + Diphosphate + AMP (R05578, EC 6.1.1.17). Catalysed by glutamyl-tRNA synthetase: gltX (MBMB1_0816).
(2) L-Glutamyl-tRNA(Glu) <=> (S)-4-Amino-5-oxopentanoate. L-Glutamyl-tRNA(Glu) + NADPH + H+ <=> (S)-4-Amino-5-oxopentanoate + tRNA(Glu) + NADP+ (R04109, EC 1.2.1.70). Catalysed by glutamyl-tRNA reductase: hemA (MBMB1_0194).
(3) (S)-4-Amino-5-oxopentanoate <=> 5-Aminolevulinate. 5-Aminolevulinate <=> (S)-4-Amino-5-oxopentanoate (R02272, EC 5.4.3.8). Catalysed by glutamate-1-semialdehyde 2,1-aminomutase: hemL (MBMB1_0605).
(4) 5-Aminolevulinate <=> Porphobilinogen. 2 5-Aminolevulinate <=> Porphobilinogen + 2 H2O (R00036, EC 4.2.1.24). Catalysed by porphobilinogen synthase: hemB (MBMB1_1208).
(5) Porphobilinogen <=> Hydroxymethylbilane. 4 Porphobilinogen + H2O <=> Hydroxymethylbilane + 4 Ammonia (R00084, EC 2.5.1.61). Catalysed by hydroxymethylbilane synthase: hemC (MBMB1_0356).
(6) Hydroxymethylbilane <=> Uroporphyrinogen III. Hydroxymethylbilane <=> Uroporphyrinogen III + H2O (R03165, EC 4.2.1.75). Catalysed by uroporphyrinogen-III synthase: hemD (MBMB1_0618).
(7) Uroporphyrinogen III <=> Coproporphyrinogen III. Reaction R03197. No gene is listed for this step.
(8) Coproporphyrinogen III <=> Protoporphyrinogen IX. Reaction R03220 or R06895. No gene is listed for this step.
(9) Protoporphyrinogen IX <=> Protoporphyrin. Protoporphyrinogen IX + 3 Quinone <=> Protoporphyrin + 3 Hydroquinone (R09489, EC 1.3.5.3). Catalysed by menaquinone-dependent protoporphyrinogen oxidase: MBMB1_0263.
(10) Protoporphyrin <=> Heme. Reaction R00310. No gene is listed for this step.

NAD biosynthesis, aspartate => quinolinate => NAD (module M00115, partly present):
(1) L-Aspartate <=> Iminoaspartate. L-Aspartate + NAD+ <=> Iminoaspartate + NADH + H+ (R07410, EC 1.4.1.21). Catalysed by aspartate dehydrogenase: nadX (MBMB1_1584). Alternatively: L-Aspartate + NADP+ <=> Iminoaspartate + NADPH + H+ (R07407, EC 1.4.1.21). Catalysed by aspartate dehydrogenase: nadX.
(2) Iminoaspartate <=> Quinolinate. Quinolinate + 2 H2O + Orthophosphate <=> Iminoaspartate + Glycerone phosphate (R04292, EC 2.5.1.72). Catalysed by quinolinate synthase: nadA (MBMB1_1438).
(3) Quinolinate <=> Nicotinate D-ribonucleotide. Nicotinate D-ribonucleotide + Diphosphate + CO2 <=> Quinolinate + 5-Phospho-alpha-D-ribose 1-diphosphate (R03348, EC 2.4.2.19). Catalysed by nicotinate-nucleotide pyrophosphorylase (carboxylating): nadC (MBMB1_1333).
(4) Nicotinate D-ribonucleotide <=> Deamino-NAD+. ATP + Nicotinate D-ribonucleotide <=> Diphosphate + Deamino-NAD+ (R03005, EC 2.7.7.1). Catalysed by nicotinamide-nucleotide adenylyltransferase: MBMB1_0916.
(5) Deamino-NAD+ <=> NAD+. ATP + Deamino-NAD+ + Ammonia <=> AMP + Diphosphate + NAD+ (R00189, EC 6.3.1.5). Catalysed by NAD+ synthase: nadE (MBMB1_0058).

Coenzyme A biosynthesis, archaea, 2-oxoisovalerate => 4-phosphopantoate => CoA (module M00914, partly present):
(1) 3-Methyl-2-oxobutanoic acid <=> 2-Dehydropantoate. Reaction R01226. No gene is listed for this step.
(2) 2-Dehydropantoate <=> (R)-Pantoate. Reaction R02472. No gene is listed for this step.
(3) (R)-Pantoate <=> (R)-4-Phosphopantoate. ATP + (R)-Pantoate <=> ADP + (R)-4-Phosphopantoate (R09378, EC 2.7.1.169). Catalysed by pantoate kinase: MBMB1_0614.
(4) (R)-4-Phosphopantoate <=> D-4'-Phosphopantothenate. ATP + (R)-4-Phosphopantoate + beta-Alanine <=> AMP + Diphosphate + D-4'-Phosphopantothenate (R09379, EC 6.3.2.36). Catalysed by 4-phosphopantoate---beta-alanine ligase: MBMB1_1178.
(5) D-4'-Phosphopantothenate <=> (R)-4'-Phosphopantothenoyl-L-cysteine. CTP + D-4'-Phosphopantothenate + L-Cysteine <=> CMP + Diphosphate + (R)-4'-Phosphopantothenoyl-L-cysteine (R04231, EC 6.3.2.5). Catalysed by phosphopantothenoylcysteine decarboxylase / phosphopantothenate---cysteine ligase: MBMB1_1770.
(6) (R)-4'-Phosphopantothenoyl-L-cysteine <=> Pantetheine 4'-phosphate. (R)-4'-Phosphopantothenoyl-L-cysteine <=> Pantetheine 4'-phosphate + CO2 (R03269, EC 4.1.1.36). Catalysed by phosphopantothenoylcysteine decarboxylase / phosphopantothenate---cysteine ligase: MBMB1_1770.
